# Oxidative phosphorylation - Stutzerimonas stutzeri RCH2
KEGG pathway psh00190
Organism: Stutzerimonas stutzeri RCH2 (Prokaryotes > Bacteria > other Gammaproteobacteria > Stutzerimonas)
Genes are placed on KEGG's reference pathway by orthology. The organism may not use every step.
Class: Metabolism > Energy metabolism

Reactions
Succinate + Quinone => Fumarate + Hydroquinone. Quinone + Succinate <=> Hydroquinone + Fumarate (R02164, EC 1.3.5.1). Catalysed by succinate dehydrogenase flavoprotein subunit: Psest_2496; succinate dehydrogenase iron-sulfur subunit: Psest_2495; succinate dehydrogenase cytochrome b subunit: Psest_2498; succinate dehydrogenase membrane anchor subunit: Psest_2497.

Other genes on the map
Psest_0715: NADH dehydrogenase, FAD-containing subunit [K03885; EC 1.6.5.9]
Psest_3279: ubiquinol-cytochrome c reductase, iron-sulfur subunit [K00411; EC 7.1.1.8]
Psest_3278: cytochrome b subunit of the bc complex [K00412]
Psest_3277: cytochrome c1 [K00413]
Psest_4334: protoheme IX farnesyltransferase [K02257; EC 2.5.1.141]
Psest_4329: heme/copper-type cytochrome/quinol oxidase, subunit 3 [K02276; EC 7.1.1.9]
Psest_4327: cytochrome c oxidase, subunit I [K02274; EC 7.1.1.9]
Psest_2516: cytochrome c oxidase, subunit I [K15408; EC 7.1.1.9]
Psest_2515: cytochrome c oxidase, subunit II [K02275; EC 7.1.1.9]
Psest_4326: cytochrome c oxidase, subunit II [K02275; EC 7.1.1.9]
Psest_4328: cytochrome oxidase assembly factor [K02258]
Psest_4333: uncharacterized protein required for cytochrome oxidase assembly [K02259; EC 1.17.99.9]
Psest_2524: cytochrome c oxidase, cbb3-type, subunit I [K00404; EC 7.1.1.9]
Psest_2527: cytochrome c oxidase, cbb3-type, subunit I [K00404; EC 7.1.1.9]
Psest_2525: cytochrome c oxidase, cbb3-type, subunit II [K00405]
Psest_2528: cytochrome c oxidase, cbb3-type, subunit II [K00405]
Psest_2529: Cbb3-type cytochrome oxidase, subunit 3 [K00407]
Psest_2526: cytochrome c oxidase, cbb3-type, subunit III [K00406]
Psest_2530: cytochrome c oxidase, cbb3-type, subunit III [K00406]
Psest_3025: cytochrome bd-type quinol oxidase, subunit 1 [K00425; EC 7.1.1.7]
Psest_2559: cytochrome bd-type quinol oxidase, subunit 1 [K00425; EC 7.1.1.7]
Psest_3024: cytochrome d oxidase cyd, subunit II [K00426; EC 7.1.1.7]
Psest_2558: cytochrome d oxidase cyd, subunit II [K00426; EC 7.1.1.7]
Psest_3023: cyd operon protein YbgT [K00424; EC 7.1.1.7]
Psest_0211: hypothetical protein [K08738]
Psest_0819: cytochrome c551/c552 [K08738]
Psest_4356: proton translocating ATP synthase, F1 alpha subunit [K02111; EC 7.1.2.2, 7.2.2.1]
Psest_4354: ATP synthase, F1 beta subunit [K02112; EC 7.1.2.2, 7.2.2.1]
Psest_4355: ATP synthase F1 subcomplex gamma subunit [K02115]
Psest_4357: ATP synthase F1 subcomplex delta subunit [K02113]
Psest_4353: ATP synthase, F1 epsilon subunit [K02114]
Psest_4360: F0F1-type ATP synthase, alpha subunit [K02108]
Psest_4358: ATP synthase F0 subcomplex B subunit [K02109]
Psest_4359: ATP synthase F0 subcomplex C subunit [K02110]
Psest_0665: inorganic pyrophosphatase [K01507; EC 3.6.1.1]
Psest_3732: polyphosphate kinase 1 [K00937; EC 2.7.4.1]

Modules complete in this genome
Cytochrome c oxidase, cbb3-type (M00156)
Cytochrome bd ubiquinol oxidase (M00153)
Succinate dehydrogenase, prokaryotes (M00149)
Cytochrome bc1 complex respiratory unit (M00151)
Cytochrome c oxidase, prokaryotes (M00155)
F-type ATPase, prokaryotes and chloroplasts (M00157)
